Faecimonas_gallistercoris_corn_gapFilled_adapted (ParkinsonLab/Chicken_microbiome): PWY-8427
Organism: an organism or community that the file does not name
12 reactions and 1 gene.

1. (3R)-3-Hydroxybutanoyl-[acyl-carrier-protein] hydro-lyase (rxn05330_c0), EC 2.3.1.85, 2.3.1.86
   D-3-Hydroxyhexanoyl-[acp] ⇌ H2O + (2E)-Hexenoyl-[acp]  (cytosol)
   Genes: k141_313_29359_27683

2. (3R)-3-Hydroxypalmitoyl-[acyl-carrier-protein] hydro-lyase (rxn05332_c0), EC 2.3.1.85, 2.3.1.86
   R-3-hydroxypalmitoyl-acyl-carrierprotein- ⇌ H2O + (2E)-Hexadecenoyl-[acp]  (cytosol)
   Genes: k141_313_29359_27683

3. (3R)-3-Hydroxybutanoyl-[acyl-carrier-protein] hydro-lyase (rxn05334_c0), EC 2.3.1.85, 2.3.1.86
   (R)-3-Hydroxyoctanoyl-[acyl-carrier protein] → H2O + (2E)-Octenoyl-[acp]  (cytosol)
   Genes: k141_313_29359_27683

4. (3R)-3-Hydroxypalmitoyl-[acyl-carrier-protein] hydro-lyase (rxn05335_c0), EC 2.3.1.85, 2.3.1.86
   HMA ⇌ H2O + (2E)-Tetradecenoyl-[acp]  (cytosol)
   Genes: k141_313_29359_27683

5. (3R)-3-Hydroxypalmitoyl-[acyl-carrier-protein]:NADP+ oxidoreductase (rxn05336_c0), EC 2.3.1.85, 2.3.1.86
   NADP + R-3-hydroxypalmitoyl-acyl-carrierprotein- ⇌ H+ + NADPH + 3-oxohexadecanoyl-acp  (cytosol)
   Genes: k141_313_29359_27683

6. (3R)-3-Hydroxyhexanoyl-[acyl-carrier-protein]:NADP+ oxidoreductase (rxn05337_c0), EC 2.3.1.85, 2.3.1.86
   NADP + D-3-Hydroxyhexanoyl-[acp] ⇌ H+ + NADPH + 3-Oxohexanoyl-[acp]  (cytosol)
   Genes: k141_313_29359_27683

7. (3R)-3-Hydroxydecanoyl-[acyl-carrier-protein]:NADP+ oxidoreductase (rxn05338_c0), EC 2.3.1.85, 2.3.1.86
   H+ + NADPH + 3-oxodecanoyl-acp → NADP + (R)-3-Hydroxydecanoyl-[acyl-carrier protein]  (cytosol)
   Genes: k141_313_29359_27683

8. (3R)-3-Hydroxybutanoyl-[acyl-carrier-protein] hydro-lyase (rxn05333_c0), EC 2.3.1.85, 2.3.1.86
   (R)-3-Hydroxydecanoyl-[acyl-carrier protein] ⇌ H2O + (2E)-Decenoyl-[acp]  (cytosol)
   Genes: k141_313_29359_27683

9. (3R)-3-Hydroxybutanoyl-[acyl-carrier protein]:NADP+ oxidoreductase (rxn05339_c0), EC 2.3.1.85, 2.3.1.86
   NADP + (R)-3-Hydroxybutanoyl-[acyl-carrier protein] ⇌ H+ + NADPH + Acetoacetyl-ACP  (cytosol)
   Genes: k141_313_29359_27683

10. (3R)-3-Hydroxydodecanoyl-[acyl-carrier-protein]:NADP+ oxidoreductase (rxn05340_c0), EC 2.3.1.85, 2.3.1.86
   NADP + D-3-Hydroxydodecanoyl-[acp] ⇌ H+ + NADPH + 3-oxododecanoyl-acp  (cytosol)
   Genes: k141_313_29359_27683

11. (3R)-3-Hydroxyoctanoyl-[acyl-carrier-protein]:NADP+ oxidoreductase (rxn05341_c0), EC 2.3.1.85, 2.3.1.86
   NADP + (R)-3-Hydroxyoctanoyl-[acyl-carrier protein] ⇌ H+ + NADPH + 3-oxooctanoyl-acp  (cytosol)
   Genes: k141_313_29359_27683

12. (3R)-3-Hydroxytetradecanoyl-[acyl-carrier-protein]:NADP+ oxidoreductase (rxn05342_c0), EC 2.3.1.85, 2.3.1.86
   NADP + HMA ⇌ H+ + NADPH + 3-oxotetradecanoyl-acp  (cytosol)
   Genes: k141_313_29359_27683